Pathway: Fatty acid degradation - Mannheimia varigena USDA-ARS-USMARC-1296
KEGG pathway mvi00071
Organism: Mannheimia varigena USDA-ARS-USMARC-1296 (Prokaryotes > Bacteria > other Gammaproteobacteria > Mannheimia)
Derived from the reference map by orthology, which does not show that the pathway is active here.
Class: Metabolism > Lipid metabolism

[Reactions]
* 3-Oxohexanoyl-CoA <=> Butanoyl-CoA + Acetyl-CoA. Acetyl-CoA + Butanoyl-CoA <=> CoA + 3-Oxohexanoyl-CoA (R01177, EC 2.3.1.9). Catalysed by acetyl-CoA C-acetyltransferase: X808_6980.
* Acetoacetyl-CoA <=> Acetyl-CoA. 2 Acetyl-CoA <=> CoA + Acetoacetyl-CoA (R00238, EC 2.3.1.9). Catalysed by acetyl-CoA C-acetyltransferase: X808_6980.
* Hexadecanoic acid <=> Palmitoyl-CoA. ATP + Hexadecanoic acid + CoA <=> AMP + Palmitoyl-CoA + Diphosphate (R01280, EC 6.2.1.3). Catalysed by long-chain-fatty-acid---CoA ligase: X808_13820, X808_5970.
* Primary alcohol <=> Aldehyde. Primary alcohol + NAD+ <=> Aldehyde + NADH + H+ (R00623, EC 1.1.1.1). Catalysed by S-(hydroxymethyl)glutathione dehydrogenase / alcohol dehydrogenase: X808_18620; acetaldehyde dehydrogenase / alcohol dehydrogenase: X808_15080.

[Modules complete in this genome]
* beta-Oxidation, acyl-CoA synthesis (M00086)
